Organism: Mus musculus
Category: Metabolite Pathway / Metabolic
Propagated by homology from SMP0023077

Summary
A triglyceride (TG, triacylglycerol, TAG, or triacylglyceride) is an ester derived from glycerol and three fatty acids. Triglycerides are the main constituents of body fat in humans and other animals, as well as vegetable fat. They are also present in the blood to enable the bidirectional transference of adipose fat and blood glucose from the liver, and are a major component of human skin oils (Wikipedia). De novo biosynthesis of triglycerides is also known as the phosphatidic acid pathway, and it is mainly associated with the liver and adipose tissue. All membrane-localized enzymes are coloured dark green in the image. First, dihydroxyacetone phosphate (or glycerone phosphate) from glycolysis is used by the cytosolic enzyme glycerol-3-phosphate dehydrogenase [NAD(+)] to synthesize sn-glycerol 3-phosphate. Second, the mitochondrial outer membrane enzyme glycerol-3-phosphate acyltransferase esterifies an acyl-group to the sn-1 position of sn-glycerol 3-phosphate to form 1-acyl-sn-glycerol 3-phosphate (lysophosphatidic acid or LPA). The next three steps are localized to the endoplasmic reticulum membrane. The enzyme 1-acyl-sn-glycerol-3-phosphate acyltransferase converts LPA into phosphatidic acid (1,2-diacyl-sn-glycerol 3-phosphate) by esterifying an acyl-group to the sn-2 position of the glycerol backbone. Next, magnesium-dependent phosphatidate phosphatase catalyzes the conversion of phosphatidic acid into diacylglycerol. Last, the enzyme diacylglycerol O-acyltransferase synthesizes triacylglycerol from diacylglycerol and a fatty acyl-CoA.

Reactions and transport
1. NADH + Dihydroxyacetone phosphate + Hydrogen Ion => NAD + Glycerol 3-phosphate; enzyme: Glycerol-3-phosphate dehydrogenase [NAD(+)], cytoplasmic (Gpd1)
2. Meadoyl-CoA + Glycerol 3-phosphate => Coenzyme A + LPA(20:3(5Z,8Z,11Z)/0:0); enzyme: Glycerol-3-phosphate acyltransferase 1, mitochondrial (Gpam)
3. Transport: LPA(20:3(5Z,8Z,11Z)/0:0) [Mitochondrial Outer Membrane] => LPA(20:3(5Z,8Z,11Z)/0:0) [Endoplasmic Reticulum Membrane]
4. Docosanoyl-CoA + LPA(20:3(5Z,8Z,11Z)/0:0) => Coenzyme A + PA(20:3(5Z,8Z,11Z)/22:0); enzyme: 1-acyl-sn-glycerol-3-phosphate acyltransferase beta (Agpat2)
5. Water + PA(20:3(5Z,8Z,11Z)/22:0) => Phosphate + DG(20:3(5Z,8Z,11Z)/22:0/0:0); enzyme: Phosphatidate phosphatase LPIN1 (Lpin1)
6. Osbondoyl-CoA + DG(20:3(5Z,8Z,11Z)/22:0/0:0) => Coenzyme A + TG(20:3(5Z,8Z,11Z)/22:0/22:5(4Z,7Z,10Z,13Z,16Z)); enzyme: Diacylglycerol O-acyltransferase 1 (Dgat1)

Linked pathways
Glycolysis via Dihydroxyacetone phosphate

Proteins
Diacylglycerol O-acyltransferase 1 (Dgat1, Q9Z2A7); Glycerol-3-phosphate acyltransferase 1, mitochondrial (Gpam, Q61586); Phosphatidate phosphatase LPIN1 (Lpin1, Q91ZP3); 1-acyl-sn-glycerol-3-phosphate acyltransferase beta (Agpat2, Q8K3K7); Glycerol-3-phosphate dehydrogenase [NAD(+)], cytoplasmic (Gpd1, P13707)

Metabolites
Coenzyme A; DG(20:3(5Z,8Z,11Z)/22:0/0:0); Dihydroxyacetone phosphate; Docosanoyl-CoA; Glycerol 3-phosphate; Hydrogen Ion; LPA(20:3(5Z,8Z,11Z)/0:0); Meadoyl-CoA; NAD; NADH; Osbondoyl-CoA; PA(20:3(5Z,8Z,11Z)/22:0); Phosphate; TG(20:3(5Z,8Z,11Z)/22:0/22:5(4Z,7Z,10Z,13Z,16Z)); Water

References
PMID 8944226, PMID 3027100, PMID 3755721, PMID 3015943, PMID 11792863, PMID 11138012, PMID 16141072

Pathway: De Novo Triacylglycerol Biosynthesis TG(20:3(5Z,8Z,11Z)/22:0/22:5(4Z,7Z,10Z,13Z,16Z)) (SMP0067908, PW068918)